One subsystem of ArabidopsisCoreModel (emilpaulitz/PCM), a genome-scale metabolic model of an organism or community that the file does not name: 3 reactions and 8 genes.

1. Met synthase, EC 2.1.1.14
   5-Methyltetrahydrofolate + L-Homocysteine -> 5,6,7,8-Tetrahydrofolate + L-Methionine  (cytosol)
   Genes: MS3 or MS1 or MS2

2. H-Cys S-Met-transf., EC 2.1.1.10
   L-Homocysteine + Adenosylmethionine -> L-Methionine + Adenosylhomocysteine  (cytosol)
   Genes: HMT-1 or HMT-2 or HMT3

3. aH-Cysase, EC 3.13.2.1
   H2O + Adenosylhomocysteine <-> Adenosine + L-Homocysteine  (cytosol)
   Genes: SAHH2 or SAHH1

Subsystem: methionine synthesis